Galactose metabolism in an organism or community that the file does not name
Subsystem of GCF_022693575.1 (pascalaldo/bigg_models_data), a genome-scale metabolic model of an organism or community that the file does not name. It holds 5 reactions and 5 genes.
The model file names no subsystems; reactions are grouped by the subsystem or pathway that their identifiers have in BiGG, VMH, KEGG or MetaCyc, so a group may be only a fragment of its pathway.

1. Galactose-6-phosphate isomerase
   D-Galactose 6-phosphate <=> D-Tagatose 6-phosphate  (cytosol)
   Genes: CLOINNGCF_022693575_02150

2. CT6PT
   CTP + D-Tagatose 6-phosphate => CDP + H+ + D-Tagatose 1,6-biphosphate  (cytosol)
   Genes: CLOINNGCF_022693575_11840

3. IT6PT
   ITP + D-Tagatose 6-phosphate => H+ + IDP + D-Tagatose 1,6-biphosphate  (cytosol)
   Genes: CLOINNGCF_022693575_15815

4. UT6PT
   D-Tagatose 6-phosphate + UTP => H+ + D-Tagatose 1,6-biphosphate + UDP  (cytosol)
   Genes: CLOINNGCF_022693575_11840

5. Aldose 1-epimerase (galactose), EC 5.1.3.3
   Beta D-Galactose => D-Galactose  (cytosol)
   Genes: CLOINNGCF_022693575_06365 or CLOINNGCF_022693575_10940